De Novo Triacylglycerol Biosynthesis TG(i-21:0/17:0/a-25:0) (SMP0040899, PW041803)

Organism: Homo sapiens
Category: Metabolite Pathway / Metabolic

Description
A triglyceride (TG, triacylglycerol, TAG, or triacylglyceride) is an ester derived from glycerol and three fatty acids. Triglycerides are the main constituents of body fat in humans and other animals, as well as vegetable fat. They are also present in the blood to enable the bidirectional transference of adipose fat and blood glucose from the liver, and are a major component of human skin oils. (Wikipedia) De novo biosynthesis of triglycerides is also known as the phosphatidic acid pathway, and it is mainly associated with the liver and adipose tissue. All membrane-localized enzymes are coloured dark green in the image. First, dihydroxyacetone phosphate (or glycerone phosphate) from glycolysis is used by the cytosolic enzyme glycerol-3-phosphate dehydrogenase [NAD(+)] to synthesize sn-glycerol 3-phosphate. Second, the mitochondrial outer membrane enzyme glycerol-3-phosphate acyltransferase esterifies an acyl-group to the sn-1 position of sn-glycerol 3-phosphate to form 1-acyl-sn-glycerol 3-phosphate (lysophosphatidic acid or LPA). The next three steps are localized to the endoplasmic reticulum membrane. The enzyme 1-acyl-sn-glycerol-3-phosphate acyltransferase converts LPA into phosphatidic acid (1,2-diacyl-sn-glycerol 3-phosphate) by esterifying an acyl-group to the sn-2 position of the glycerol backbone. Next, magnesium-dependent phosphatidate phosphatase catalyzes the conversion of phosphatidic acid into diacylglycerol. Last, the enzyme diacylglycerol O-acyltransferase synthesizes triacylglycerol from diacylglycerol and a fatty acyl-CoA.

Reactions
1. NADH + Dihydroxyacetone phosphate + Hydrogen Ion => NAD + Glycerol 3-phosphate; catalysed by Glycerol-3-phosphate dehydrogenase [NAD(+)], cytoplasmic (GPD1)
2. Isoheneicosanoyl-CoA + Glycerol 3-phosphate => Coenzyme A + LPA(i-21:0/0:0); catalysed by Glycerol-3-phosphate acyltransferase 1, mitochondrial (GPAM)
3. Heptadecanoyl-CoA + LPA(i-21:0/0:0) => Coenzyme A + PA(i-21:0/17:0); catalysed by 1-acyl-sn-glycerol-3-phosphate acyltransferase alpha (AGPAT1)
4. Water + PA(i-21:0/17:0) => DG(i-21:0/17:0/0:0) + Phosphate; catalysed by Phosphatidate phosphatase LPIN1 (LPIN1)
5. DG(i-21:0/17:0/0:0) + Anteisopentacosanoyl-CoA => Coenzyme A + TG(i-21:0/17:0/a-25:0); catalysed by Diacylglycerol O-acyltransferase 1 (DGAT1)

Linked pathways
Glycolysis via Dihydroxyacetone phosphate

Proteins
Glycerol-3-phosphate acyltransferase 1, mitochondrial (GPAM, Q9HCL2); Glycerol-3-phosphate dehydrogenase [NAD(+)], cytoplasmic (GPD1, P21695); 1-acyl-sn-glycerol-3-phosphate acyltransferase alpha (AGPAT1, Q99943); Diacylglycerol O-acyltransferase 1 (DGAT1, O75907); Phosphatidate phosphatase LPIN1 (LPIN1, Q14693)

Metabolites
Anteisopentacosanoyl-CoA; Coenzyme A; DG(i-21:0/17:0/0:0); Dihydroxyacetone phosphate; Glycerol 3-phosphate; Heptadecanoyl-CoA; Hydrogen Ion; Isoheneicosanoyl-CoA; LPA(i-21:0/0:0); NAD; NADH; PA(i-21:0/17:0); Phosphate; TG(i-21:0/17:0/a-25:0); Water

References
PMID 18238778, PMID 21873652, PMID 16214399, PMID 8944226, PMID 24549054, PMID 7772607, PMID 14702039, PMID 17974005